Fructose and mannose metabolism in Brachybacterium paraconglomeratum LC44
Subsystem of EMBL GEMs Brachybacterium paraconglomeratum LC44, a genome-scale metabolic model of Brachybacterium paraconglomeratum LC44. It holds 3 reactions and 2 genes.
The model file names no subsystems; reactions are grouped by the subsystem or pathway that their identifiers have in BiGG, VMH, KEGG or MetaCyc, so a group may be only a fragment of its pathway.

1. D Fructose 1 phosphate D glyceraldehyde 3 phosphate lyase, EC 4.1.2.13
   D-Fructose 1-phosphate <=> Dihydroxyacetone phosphate + D-Glyceraldehyde  (cytosol)
   Genes: WP_010552483.1

2. L-rhamnose transport via proton symport
   H+ [extracellular space] + L-Rhamnose [extracellular space] => H+ [cytosol] + L-Rhamnose [cytosol]

3. D sorbitol dehydrogenase  D fructose producing, EC 1.1.1.15
   NAD+ + D-Sorbitol => D-Fructose + H+ + NADH  (cytosol)
   Genes: WP_010551551.1

Genes: WP_010552483.1, WP_010551551.1